Chloroalkane and chloroalkene degradation in Clostridium acetobutylicum DSM 1731
Subsystem of Path2Models BMID000000141349, a genome-scale metabolic model of Clostridium acetobutylicum DSM 1731. It holds 5 reactions and 7 genes.
The model assigns no subsystems; reactions are grouped by the KEGG pathway of their KEGG reaction, so a group may be only a fragment of its pathway. Arrows are two-way because the pipeline did not curate directions.

1. reduced ferredoxin:acetylene oxidoreductase (ATP-hydrolysing) (MNXR10316_i), EC 1.18.6.1
   2 H(+) + reduced ferredoxin + H2O + ATP + acetylene <=> oxidized ferredoxin + ADP + phosphate + ethene  (intracellular)
   Genes: nifH [SMB_G0258] or nifD [SMB_G0261] or nifK [SMB_G0262]
   KEGG R05496

2. R05351 (MNXR16035_i), EC 1.1.1.-
   H(+) + NADH(2-) + acetyl-CoA(4-) <=> CoA + oxirane + NAD(+)  (intracellular)
   Genes: bdhB [SMB_G3335]
   KEGG R05351

3. trans-3-Chloro-2-propene-1-ol:NAD+ oxidoreductase (MNXR15972_i), EC 1.1.1.1
   H(+) + NADH(2-) + trans-3-Chloroallyl aldehyde <=> 3-chloroprop-2-en-1-ol + NAD(+)  (intracellular)
   Genes: SMB_RS17290 [SMB_G3412] or adhE [SMB_P034] or adhE [SMB_P160]
   KEGG R05233

4. cis-3-chloro-2-propene-1-ol:NAD+ oxidoreductase (MNXR15973_i), EC 1.1.1.1
   H(+) + NADH(2-) + cis-3-Chloroallyl aldehyde <=> cis-3-chloroprop-2-en-1-ol + NAD(+)  (intracellular)
   Genes: SMB_RS17290 [SMB_G3412] or adhE [SMB_P034] or adhE [SMB_P160]
   KEGG R05234

5. Chloroacetic acid halidohydrolase (MNXR9912_i), EC 3.8.1.10, 3.8.1.2, 3.8.1.3, 3.8.1.9
   H(+) + glycolate + Cl(-) <=> chloroacetate + H2O  (intracellular)
   Genes: SMB_RS09135 [SMB_G1801]
   KEGG R05287

Genes: nifH, nifD, nifK, bdhB, SMB_RS17290, adhE, SMB_RS09135